One subsystem of AGORA2 Escherichia coli E482, a genome-scale metabolic model of Escherichia coli E482, version 2.01: 36 reactions and 40 genes.

- 2-Aryl-2-methylmalonate + H+ ⇌ 2-Arylpropionate + CO2 in the cytosol. 2-Aryl-2-methylmalonate carboxy-lyase, encoded by WP_001283490.1 or ERDG_RS10860.
- Aldophosphamide + H+ + NADH ⇌ Alcophosphamide + NAD+ in the cytosol. alcophosphamide:NAD+ oxidoreductase, encoded by WP_000855625.1 or ERDG_RS05690 or WP_001058802.1 or ERDG_RS15695 or ERDG_RS21290 or ERDG_RS25900 or ERDG_RS16915 or ERDG_RS03530.
- H2O + NAD+ + o-Formylbenzoic acid ⇌ 2 H+ + NADH + Phthalate in the cytosol. 2-carboxybenzaldehyde dehydrogenase, encoded by WP_000799956.1 or ERDG_RS02750.
- Cyclohexylamine + H2O + O2 → Cyclohexanone + Hydrogen peroxide + Ammonium in the cytosol. Cyclohexylamine:oxygen oxidoreductase (deaminating), encoded by WP_001094487.1 or ERDG_RS11870.
- (1-Hydroxycyclohexan-1-yl)acetyl-CoA ⇌ Acetyl-CoA + Cyclohexanone + H+ in the cytosol. (1-Hydroxycyclohexan-1-yl)acetyl-CoA cyclohexanone-lyase, encoded by WP_001420876.1 or ERDG_RS21165.
- cis-3-Chloro-2-propene-1-ol + NAD+ ⇌ cis-3-Chloroallyl aldehyde + H+ + NADH in the cytosol. cis-3-Chloro-2-propene-1-ol:NAD+ oxidoreductase, encoded by WP_000855625.1 or ERDG_RS05690 or WP_001058802.1 or ERDG_RS15695 or ERDG_RS21290 or ERDG_RS25900 or ERDG_RS16915 or ERDG_RS03530.
- Cephalosporin C + H2O ⇌ Acetate + Deacetylcephalosporin C + H+ in the cytosol. Cephalosporin-C acetylhdrolase, encoded by WP_001336442.1.
- 3,4-Dichloroaniline + Malonyl-CoA ⇌ N-(3,4-Dichlorophenyl)-malonamate + CoA in the cytosol. Malonyl-CoA:3,4-dichloroaniline N-malonyltransferase, encoded by ERDG_RS15760 or WP_000187924.1.
- Dichloromethane + H2O ⇌ 2 Hydrochloric Acid + formaldehyde in the cytosol. Dichloromethane chloride-lyase (chloride-hydrolysing), encoded by ERDG_RS00580 or WP_000281668.1 or ERDG_RS14040.
- formaldehyde + Mycothiol + NAD+ ⇌ H+ + NADH + S-Formylmycothiol in the cytosol. formaldehyde:NAD+ oxidoreductase (mycothiol-formylating), encoded by ERDG_RS02750 or WP_000799956.1.
- 5,6-Dihydro-5-fluorouracil + H2O ⇌ alpha-Fluoro-beta-ureidopropionic acid + H+ in the cytosol. 5,6-dihydro-5-fluorouracil amidohydrolase, encoded by ERDG_RS06245.
- 5-Deoxy-5-fluorocytidine + H2O + H+ ⇌ 5-Deoxy-5-fluorouridine + Ammonium in the cytosol. 5-deoxy-5-fluorocytidine aminohydrolase, encoded by ERDG_RS20350.
- H2O + N-Formimino-L-aspartate ⇌ N-Formyl-L-aspartate + Ammonium in the cytosol. N-Formimino-L-aspartate iminohydrolase, encoded by ERDG_RS20415.
- 5-Fluorodeoxyuridine + ATP ⇌ 5-Fluorodeoxyuridine monophosphate + ADP in the cytosol. ATP:5-fluorodeoxyuridine 5-phosphotransferase, encoded by WP_001173676.1.
- 5-Fluorouridine + ATP ⇌ 5-Fluorouridine monophosphate + ADP in the cytosol. ATP:5-fluorouridine 5-phosphotransferase, encoded by ERDG_RS12800 or WP_000808374.1.
- 5-Fluorouracil + H+ + 5-Phospho-alpha-D-ribose 1-diphosphate ⇌ 5-Fluorouridine monophosphate + Diphosphate in the cytosol. 5-fluorouridine monophosphate:diphosphate phospho-alpha-D-ribosyl-transferase, encoded by ERDG_RS10365 or WP_000334220.1.
- ATP + Guanidinoethyl methyl phosphate ⇌ ADP + H+ + N-Phosphoguanidinoethyl methyl phosphate in the cytosol. ATP:guanidinoethyyl-methyl-phosphate phosphotransferase, encoded by WP_000529576.1 or ERDG_RS11510.
- 4-Hydroxybenzoylformate + H+ ⇌ 4-Hydroxybenzaldehyde (iJN746) + CO2 in the cytosol. 4-Hydroxybenzoylformate carboxy-lyase, encoded by ERDG_RS08025.
- Chloral Hydrate + H+ + NADH → Trichloroethanol + H2O + NAD+ in the cytosol. Trichloroethanol:NAD+ Oxidoreductase (EC 1.1.1.1), encoded by ERDG_RS16915 or ERDG_RS03530 or ERDG_RS15695 or WP_001058802.1 or ERDG_RS05690 or WP_000855625.1 or ERDG_RS25900 or ERDG_RS21290.
- 2-Hydroxy-4-hydroxymethyl-benzaldehyde + H2O + NAD+ ⇌ 4-Hydroxymethylsalicylate + 2 H+ + NADH in the cytosol. 4-Hydroxymethylsalicylaldehyde: NAD+ Oxidoreductase, encoded by ERDG_RS02750 or WP_000799956.1.
- 1-Hydroxy-2-naphthaldehyde + H2O + NAD+ ⇌ 1-Hydroxy-2-naphthoate + 2 H+ + NADH in the cytosol. 1-Hydroxy-2-naphthaldehyde: NAD+ Oxidoreductase, encoded by WP_000799956.1 or ERDG_RS02750.
- 6-Oxo-2-hydroxycyclohexane-1-carboxyl-CoA + H2O ⇌ 3-Hydroxypimelyl-CoA + H+ in the cytosol. 2-hydroxy-6-oxocyclohexane-1-carbonyl-CoA hydrolase (decyclizing), encoded by ERDG_RS21150 or ERDG_RS09595.
- 4-Hydroxy-5-phenyltetrahydro-1,3-oxazin-2-one + NAD+ ⇌ 5-Phenyl-1,3-oxazinane-2,4-dione + H+ + NADH in the cytosol. 4-hydroxy-5-phenyltetrahydro-1,3-oxazin-2-one:NAD+ oxidoreductase, encoded by ERDG_RS25900 or ERDG_RS21290 or ERDG_RS15695 or WP_001058802.1 or ERDG_RS05690 or WP_000855625.1 or ERDG_RS03530 or ERDG_RS16915.
- 3-Isopropylbut-3-enoyl-CoA + H2O ⇌ 3-Isopropylbut-3-enoic acid + CoA + 2 H+ in the cytosol. 3-Isopropylbut-3-enoyl-CoA thioesterase, encoded by ERDG_RS09595 or ERDG_RS21150.
- 2-Oxocyclohexane-1-carbonyl-CoA + H2O ⇌ 2 H+ + Pimeloyl-CoA in the cytosol. 2-Ketocyclohexane-1-carboxyl-CoA Hydrolase, encoded by ERDG_RS09595 or ERDG_RS21150.
- ATP + Deoxy-5-methylcytidylate ⇌ 5-Methyldeoxycytidine diphosphate + ADP in the cytosol. ATP:5-methyldeoxycytidine-5-phosphate phosphotransferase, encoded by WP_000224573.1.
- H2O + 2-Hydroxy-3-methylbenzaldehyde + NAD+ ⇌ 3-Methylsalicylate + 2 H+ + NADH in the cytosol. 3-Methylsalicylaldehyde: NAD+ Oxidoreductase, encoded by ERDG_RS02750 or WP_000799956.1.
- 1-Naphthaldehyde + H2O + NAD+ ⇌ alpha-Naphthoic acid + 2 H+ + NADH in the cytosol. 1-Naphthaldehyde: NAD+ Oxidoreductase, encoded by ERDG_RS02750 or WP_000799956.1.
- 2-Naphthaldehyde + H2O + NAD+ ⇌ beta-Naphthoic acid + 2 H+ + NADH in the cytosol. 2-Naphthaldehyde: NAD+ Oxidoreductase, encoded by ERDG_RS02750 or WP_000799956.1.
- H2O + Penicillin ⇌ H+ + Penicilloic acid in the cytosol. Penicillin hydrolase, encoded by ERDG_RS06245.
- H2O + Pentanamide ⇌ Valeric Acid + Ammonium in the cytosol. Pentanamide amidohydrolase, encoded by WP_000912724.1.
- H2O + Penicillin G → Benzylpenicilloic acid + H+ in the cytosol. Penicillin G Hydrolase, encoded by ERDG_RS06245.
- 2-Phenyl-1,3-propanediol monocarbamate + NAD+ ⇌ 3-Carbamoyl-2-phenylpropionaldehyde + H+ + NADH in the cytosol. 2-phenyl-1,3-propanediol monocarbamate:NAD+ oxidoreductase, encoded by ERDG_RS21290 or ERDG_RS25900 or WP_000855625.1 or ERDG_RS05690 or WP_001058802.1 or ERDG_RS15695 or ERDG_RS03530 or ERDG_RS16915.
- NAD+ + trans-3-Chloro-2-propene-1-ol ⇌ H+ + NADH + trans-3-Chloroallyl aldehyde in the cytosol. trans-3-Chloro-2-propene-1-ol:NAD+ oxidoreductase, encoded by ERDG_RS03530 or ERDG_RS16915 or ERDG_RS25900 or ERDG_RS21290 or ERDG_RS05690 or WP_001058802.1 or ERDG_RS15695 or WP_000855625.1.
- 6-Thioinosine 5-monophosphate + H2O + NAD+ ⇌ 6-Thioxanthine 5-monophosphate + H+ + NADH in the cytosol. 6-thioinosine 5-monophosphate:NAD+ oxidoreductase, encoded by WP_001299507.1.
- ATP + Viomycin ⇌ ADP + H+ + O-Phosphoviomycin in the cytosol. ATP:viomycin O-phosphotransferase, encoded by ERDG_RS06780 or WP_000002907.1.

Subsystem: Xenobiotics metabolism